AGORA2 Vibrio cholerae O1 biovar El Tor str N16961: Glycolysis/gluconeogenesis
Organism: Vibrio cholerae O1 biovar El Tor str N16961
33 reactions and 34 genes.

1. 6-phospho-beta-glucosidase, EC 3.2.1.86
   H2O + Salicin 6-phosphate -> 2-(Hydroxymethyl)phenol + D-Glucose 6-phosphate  (cytosol)
   Genes: VC1284 or VC1558
   MetaNetX MNXR68225

2. alpha-D-Glucose 6-phosphate ketol-isomerase, EC 5.3.1.9
   D-Glucose 6-phosphate <-> beta-D-glucose 6-phosphate  (cytosol)
   Genes: VC0374
   MetaNetX MNXR69084

3. beta-D-Glucose 6-phosphate ketol-isomerase, EC 5.3.1.9
   beta-D-glucose 6-phosphate <-> D-Fructose 6-phosphate  (cytosol)
   Genes: VC0374
   MetaNetX MNXR82946

4. Phosphofructokinase, EC 2.7.1.11
   ATP + D-Fructose 6-phosphate -> ADP + D-Fructose 1,6-bisphosphate + H+  (cytosol)
   Genes: VC2689
   MetaNetX MNXR102507

5. Fructose-Bisphosphate Aldolase, EC 4.1.2.13
   D-Fructose 1,6-bisphosphate <-> Dihydroxyacetone phosphate + Glyceraldehyde 3-phosphate  (cytosol)
   Genes: VC0478
   Rhea 14732; KEGG R01068; MetaNetX MNXR99459

6. Triose-Phosphate Isomerase, EC 5.3.1.1
   Dihydroxyacetone phosphate <-> Glyceraldehyde 3-phosphate  (cytosol)
   Genes: VC2670
   KEGG R01015; MetaNetX MNXR104918

7. Glyceraldehyde-3-Phosphate Dehydrogenase, EC 1.2.1.12, 1.2.1.59
   Glyceraldehyde 3-phosphate + NAD+ + phosphate <-> 3-Phospho-D-glyceroyl phosphate + H+ + NADH  (cytosol)
   Genes: VC2000 or VC1069
   Rhea 10303; KEGG R01061; MetaNetX MNXR100040

8. Acylphosphatase, EC 3.6.1.7
   3-Phospho-D-glyceroyl phosphate + H2O -> 3-Phospho-D-glycerate + H+ + phosphate  (cytosol)
   Genes: VC1355
   KEGG R01515; MetaNetX MNXR95410

9. Phosphoglycerate Kinase, EC 2.7.2.3
   3-Phospho-D-glycerate + ATP <-> 3-Phospho-D-glyceroyl phosphate + ADP  (cytosol)
   Genes: VC0477
   Rhea 14804; KEGG R01512; MetaNetX MNXR102538

10. D-Glyceraldehyde-3-phosphate:NADP+ oxidoreductase(phosphorylating), EC 1.2.1.13, 1.2.1.59
   Glyceraldehyde 3-phosphate + NADP+ + phosphate <-> 3-Phospho-D-glyceroyl phosphate + H+ + NADPH  (cytosol)
   Genes: VCA0843
   MetaNetX MNXR50925

11. Phosphoglycerate Mutase, EC 5.4.2.1, 5.4.2.11, 5.4.2.12
   D-Glycerate 2-phosphate <-> 3-Phospho-D-glycerate  (cytosol)
   Genes: VC0336
   Rhea 15904; KEGG R01518; MetaNetX MNXR102547

12. Fructose-Bisphosphatase, EC 3.1.3.11
   D-Fructose 1,6-bisphosphate + H2O -> D-Fructose 6-phosphate + phosphate  (cytosol)
   Genes: VC2688 or VC2544
   MetaNetX MNXR99465

13. Glucose-6-Phosphate Isomerase, EC 5.3.1.9
   D-Glucose 6-phosphate <-> D-Fructose 6-phosphate  (cytosol)
   Genes: VC0374
   MetaNetX MNXR102535

14. Phosphoglucomutase, EC 5.4.2.2, 5.4.2.5, 5.4.2.8
   D-Glucose 1-phosphate <-> D-Glucose 6-phosphate  (cytosol)
   Genes: VC2095
   KEGG R08639; MetaNetX MNXR102548

15. Salicin 6 phosphate glucohydrolase, EC 3.2.1.86
   H2O + Salicin 6-phosphate -> 2-(Hydroxymethyl)phenol + beta-D-glucose 6-phosphate  (cytosol)
   Genes: VC1558 or VC1284
   MetaNetX MNXR54928

16. Arbutin 6-phosphate glucohydrolase, EC 3.2.1.86
   Arbutin 6-phosphate + H2O -> D-Glucose 6-phosphate + Hydroquinone  (cytosol)
   Genes: VC1284 or VC1558
   MetaNetX MNXR80352

17. Arbutin 6-phosphate glucohydrolase, EC 3.2.1.86
   Arbutin 6-phosphate + H2O -> beta-D-glucose 6-phosphate + Hydroquinone  (cytosol)
   Genes: VC1284 or VC1558
   MetaNetX MNXR79708

18. alcohol dehydrogenase (ethanol), EC 1.1.1.1, 1.1.1.71
   Ethanol + NAD+ <-> Acetaldehyde + H+ + NADH  (cytosol)
   Genes: VC2033 or VC0250
   Rhea 25293; KEGG R00754; MetaNetX MNXR95725

19. Aldehyde Dehydrogenase (Acetaldehyde, NAD), EC 1.2.1.3, 1.2.1.5
   Acetaldehyde + H2O + NAD+ -> Acetate + 2 H+ + NADH  (cytosol)
   Genes: VC1819 or VC0819 or VCA1067
   Rhea 25297; KEGG R00710; MetaNetX MNXR95749

20. Acetyl Coenzyme A Synthetase, EC 6.2.1.1
   Acetate + ATP + CoA -> Acetyl-CoA + AMP + Diphosphate  (cytosol)
   Genes: VC0298
   Rhea 23179; KEGG R00235; MetaNetX MNXR95413

21. pyruvate dehydrogenase (dihydrolipoamide) reversible, EC 2.3.1.12
   S-Acetyldihydrolipoamide + CoA <-> Acetyl-CoA + dihydrolipoamide  (cytosol)
   Genes: VC2413
   MetaNetX MNXR55828

22. pyruvate dehydrogenase (dihydrolipoamide dehydrogenase), EC 1.8.1.4
   dihydrolipoamide + NAD+ -> H+ + lipoamide + NADH  (cytosol)
   Genes: VC2638 or VC2412
   MetaNetX MNXR55548

23. 6-phospho-beta-glucosidase, EC 3.2.1.86
   6-Phospho-beta-D-glucosyl-(1,4)-D-glucose + H2O -> D-Glucose 6-phosphate + D-glucose  (cytosol)
   Genes: VC1558 or VC1284
   MetaNetX MNXR93692

24. aldose 1-epimerase (glucose), reversible, EC 5.1.3.3
   beta D-glucose <-> D-glucose  (cytosol)
   Genes: VC1594
   MetaNetX MNXR93728

25. Hexokinase (D-Glucose:ATP), EC 2.7.1.1, 2.7.1.2
   ATP + D-glucose -> ADP + D-Glucose 6-phosphate + H+  (cytosol)
   Rhea 17828; KEGG R00299; MetaNetX MNXR100612

26. Enolase, EC 4.2.1.11
   D-Glycerate 2-phosphate <-> H2O + Phosphoenolpyruvate  (cytosol)
   Genes: VC2447
   Rhea 10167; KEGG R00658; MetaNetX MNXR97932

27. Pyruvate Kinase, EC 2.7.1.40
   ADP + H+ + Phosphoenolpyruvate -> ATP + Pyruvate  (cytosol)
   Genes: VC2008 or VC0485 or VCA0708
   Rhea 18160; KEGG R00200; MetaNetX MNXR103371

28. L-Lactate Dehydrogenase, EC 1.1.1.27
   L-lactate + NAD+ <-> H+ + NADH + Pyruvate  (cytosol)
   Genes: VCA0984
   Rhea 23447; KEGG R00703; MetaNetX MNXR101040

29. phosphoenolpyruvate synthase, EC 2.7.9.2
   ATP + H2O + Pyruvate -> AMP + 2 H+ + Phosphoenolpyruvate + phosphate  (cytosol)
   Genes: VCA0987
   MetaNetX MNXR4414

30. fructose-1-phosphate kinase, EC 2.7.1.56
   ATP + D-Fructose 1-phosphate -> ADP + D-Fructose 1,6-bisphosphate + H+  (cytosol)
   Genes: unknown gene and VCA0517
   MetaNetX MNXR2301

31. glucose-1-phosphate adenylyltransferase, EC 2.7.7.27
   ATP + D-Glucose 1-phosphate + H+ -> ADP alpha-D-glucoside(2-) + Diphosphate  (cytosol)
   Genes: unknown gene and (VCA0699 or VC1727)
   MetaNetX MNXR33815

32. Phosphofructokinase, EC 2.7.1.11
   ATP + D-Tagatose 6-phosphate -> ADP + H+ + D-Tagatose 1,6-biphosphate  (cytosol)
   Genes: (VCA0517 and unknown gene) or VC2689
   MetaNetX MNXR4173

33. D-Glyceraldehyde:NAD+ Oxidoreductase Ec:1.2.1.3
   D-Glyceraldehyde + H2O + NAD+ <-> D-glycerate + 2 H+ + NADH  (cytosol)
   Genes: VC1819 or VC0819 or VCA1067
   MetaNetX MNXR2740

Genes: VC1284, VC1558, VC0298, VC1355, VC2033, VC0250, VC1819, VC0819, VCA1067, VC2447, VC0478, VC2688, VC2544, VCA0517, VC0374, VC1594, VC2000, VC1069, VCA0843, VCA0699, VC1727, VCA0984, VC2413, VC2638, VC2412, VC2689, VC0477, VC0336, VC2095, VCA0987, VC2008, VC0485, VCA0708, VC2670